1,5-anhydrofructose degradation in an organism or community that the file does not name
Subsystem of bin_018 (David-Lee86/min-com-choc), a genome-scale metabolic model of an organism or community that the file does not name. It holds 5 reactions and 6 genes.

reaction | equation | compartment | EC | gene rule | PMID
PGLUCISOM-RXN: beta-D-Glucose 6-phosphate ketol-isomerase | α-D-glucose 6-phosphate ⇌ β-D-fructofuranose 6-phosphate | cytosol | - | (bin_018_contig121_4461_5972_-) or (bin_018_contig121_6204_7070_-) | -
MANNPISOM-RXN: D-mannose-6-phosphate aldose-ketose-isomerase | D-mannopyranose 6-phosphate ⇌ β-D-fructofuranose 6-phosphate | cytosol | - | (bin_018_contig122_2149_2682_+) or (bin_018_contig122_2747_3100_+) or (bin_018_contig122_3305_3568_+) | -
1.1.1.292-RXN: 1,5-anhydro-D-mannitol:NADP+ oxidoreductase | 1,5-anhydro-D-fructose + NAD(P)H + H+ → 1,5-anhydro-D-mannitol + NAD(P)+ | cytosol | - | bin_018_contig39_2_586_+ | -
RXN-13064 | 1,5-anhydro-D-mannitol + a reduced [NADPH-hemoprotein reductase] + dioxygen → D-Mannose + an oxidized [NADPH-hemoprotein reductase] + H2O | cytosol | - | - | -
MANNKIN-RXN: ATP:D-glucose 6-phosphotransferase | D-Mannose + ATP → D-mannopyranose 6-phosphate + ADP + H+ | cytosol | - | - | -

Genes: bin_018_contig122_2149_2682_+, bin_018_contig122_2747_3100_+, bin_018_contig122_3305_3568_+, bin_018_contig121_4461_5972_-, bin_018_contig121_6204_7070_-, bin_018_contig39_2_586_+